Generated by homology with MetaCyc database (JunGeng/Microbiota-D3): CDP-diacylglycerol biosynthesis I
Organism: an organism or community that the file does not name
3 reactions and 3 genes.

- ACYL-COA + ACYL-SN-GLYCEROL-3P -> CoA + 1-acyl-2-hexadecenoyl-sn-glycero-3-phosphate in the system. lysophosphatidate acyltransferase;acyl-CoA:1-acyl-sn-glycerol-3-phosphate 2-O-acyltransferase;1-acyl-sn-glycerol-3-phosphate acyltransferase gamma;1-acyl-sn-glycerol-3-phosphate acyltransferase epsilon;1-acyl-sn-glycerol-3-phosphate acyl transferase;1-acyl-sn-glycerol-3-phosphate acyltransferase delta;1-acyl-sn-glycerol-3-phosphate acyltransferase beta;1-acyl-sn-glycero-3-phosphate acyltransferase (EC 2.3.1.51), encoded by WP_002576747.1.
- CTP + 1-acyl-2-hexadecenoyl-sn-glycero-3-phosphate + H+ -> CDP-DAG + diphosphate in the system. phosphatidate cytidylyltransferase;CTP:phosphatidate cytidyltransferase;CDP-diacylglycerol synthase (EC 2.7.7.41), encoded by WP_002574807.1.
- glycerone phosphate + NADH-P-OR-NOP + H+ -> sn-glycerol 3-phosphate + NAD(P)+ in the system. glycerol-3-phosphate dehydrogenase (EC 1.1.1.94), encoded by WP_002574511.1.